One subsystem of SRR22360817_bin.27 (ParkinsonLab/Chicken_microbiome), a genome-scale metabolic model of an organism or community that the file does not name: 5 reactions and 2 genes.

reaction | equation | compartment | EC | gene rule | PMID
D-arabinose aldose-ketose-isomerase | D-Arabinose ⇌ D-Ribulose | cytosol | 5.3.1.3 | k141_211746_40_1803 | -
L-fucose aldose-ketose-isomerase | L-Fucose ⇌ L-Fuculose | cytosol | 5.3.1.25 | k141_211746_40_1803 | -
ATP:L-fuculose 1-phosphotransferase | ATP + L-Fuculose → H+ + ADP + L-Fuculose1-phosphate | cytosol | 2.7.1.51 | k141_54497_3335_4798 | -
L-Fuculose-1-phosphate lactaldehyde-lyase | L-Fuculose1-phosphate ⇌ Glycerone-phosphate + L-Lactaldehyde | cytosol | 4.1.2.17 | - | -
D-arabinose aldose-ketose-isomerase | D-Arabinose ⇌ alpha-D-Ribulose | cytosol | 5.3.1.3 | k141_211746_40_1803 | -

Genes: k141_211746_40_1803, k141_54497_3335_4798

Subsystem: D-arabinose degradation I